One subsystem of Path2Models BMID000000140921, a genome-scale metabolic model of Pediococcus claussenii (strain ATCC BAA-344 / DSM 14800 / JCM 18046 / KCTC 3811 / P06): 1 reaction and 1 gene.
The model assigns no subsystems; reactions are grouped by the KEGG pathway of their KEGG reaction, so a group may be only a fragment of its pathway. Arrows are two-way because the pipeline did not curate directions.

reaction | equation | compartment | EC | gene rule | PMID
Chloroacetic acid halidohydrolase | H(+) + glycolate + Cl(-) <-> chloroacetate + H2O | intracellular | 3.8.1.10, 3.8.1.2, 3.8.1.3, 3.8.1.9 | PECL_1510 | -

Subsystem: Chlorocyclohexane and chlorobenzene degradation